One subsystem of Lactobacillus johnsonii strain UMNLJ54 (Tjmoutinho/Lactobacillus), a genome-scale metabolic model of Lactobacillus johnsonii: 9 reactions and 4 genes.
The model file names no subsystems; reactions are grouped by the subsystem or pathway that their identifiers have in BiGG, VMH, KEGG or MetaCyc, so a group may be only a fragment of its pathway.

1. ATP:pantothenate 4'-phosphotransferase, EC 2.7.1.33
   ATP + PAN <-> ADP + H+ + 4-phosphopantothenate  (cytosol)
   Genes: 33959_._338_._peg_._1517 or 33959_._338_._peg_._1517

2. (R)-4'-Phosphopantothenate:L-cysteine ligase, EC 6.3.2.5
   CTP + L-Cysteine + 4-phosphopantothenate -> PPi + CMP + 2 H+ + (R)-4'-Phosphopantothenoyl-L-cysteine  (cytosol)
   Genes: 33959_._338_._peg_._648

3. ATP:pantothenate 4'-phosphotransferase, EC 2.7.1.33
   ATP + N-Pantothenoylcysteine <-> ADP + H+ + (R)-4'-Phosphopantothenoyl-L-cysteine  (cytosol)
   Genes: 33959_._338_._peg_._1517

4. N-[(R)-4'-Phosphopantothenoyl]-L-cysteine carboxy-lyase, EC 4.1.1.36
   H+ + (R)-4'-Phosphopantothenoyl-L-cysteine -> CO2 + Phosphopantetheine  (cytosol)
   Genes: 33959_._338_._peg_._648 and 33959_._338_._peg_._648

5. ATP:pantetheine-4'-phosphate adenylyltransferase, EC 2.7.7.3
   ATP + Phosphopantetheine <-> PPi + Dephospho-CoA  (cytosol)
   Genes: 33959_._338_._peg_._545

6. ATP:dephospho-CoA 3'-phosphotransferase, EC 2.7.1.24
   ATP + Dephospho-CoA -> ADP + CoA + H+  (cytosol)
   Genes: 33959_._338_._peg_._264

7. ATP:pantothenate 4'-phosphotransferase, EC 2.7.1.33, 2.7.1.34
   ATP + Pantetheine <-> ADP + H+ + Phosphopantetheine  (cytosol)
   Genes: 33959_._338_._peg_._1517

8. [Acyl-carrier-protein] 4'-pantetheine-phosphohydrolase, EC 3.1.4.14
   2 H+ + Phosphopantetheine + apo-ACP -> H2O + ACP  (cytosol)

9. (R)-4'-Phosphopantothenate:L-cysteine ligase, EC 6.3.2.5, 6.3.2.51
   ATP + L-Cysteine + 4-phosphopantothenate -> PPi + AMP + 2 H+ + (R)-4'-Phosphopantothenoyl-L-cysteine  (cytosol)
   Genes: 33959_._338_._peg_._648

Genes: 33959_._338_._peg_._648, 33959_._338_._peg_._264, 33959_._338_._peg_._545, 33959_._338_._peg_._1517

Subsystem: Pantothenate and CoA biosynthesis